One subsystem of Model exported by TranSyT software (Apolinario8/UC_projeto), a genome-scale metabolic model of an organism or community that the file does not name: 814 reactions and 123 genes (part 1 of 4).
The model file names no subsystems; reactions are grouped by the subsystem or pathway that their identifiers have in BiGG, VMH, KEGG or MetaCyc, so a group may be only a fragment of its pathway.

1. TR0000966
   bromide [internal] <=> bromide [external]
   Genes: 781 or 8476 or 10557 or 11109 or 477 or 9546 or 3542 or 9911 or 3743 or 1977

2. TZ2900046
   2 bromide [internal] + H+ [external] <=> 2 bromide [external] + H+ [internal]
   Genes: 4090

3. TR2000966
   bromide [internal] + H+ [external] <=> H+ [internal] + bromide [external]
   Genes: 4232 or 988

4. TO1000309
   xanthine [external] + H+ [external] => xanthine [internal] + H+ [internal]
   Genes: 6662

5. TO1000307
   cytosine [external] + H+ [external] => cytosine [internal] + H+ [internal]
   Genes: 6662

6. TO0002025
   n-d-ribosylpyrimidine [external] => n-d-ribosylpyrimidine [internal]
   Genes: 2408

7. TI6900104
   2 Ferricytochrome c [internal] + phytonadiol [internal] + 2 H+ [internal] => 2 Ferrocytochrome c [internal] + phytonadione [internal] + 4 H+ [external]
   Genes: (1420 and 10770 and 999) or (7190 and 10024 and 10144 and 10773)

8. TZ2900051
   2 Hydrogen sulfide [internal] + H+ [external] <=> 2 Hydrogen sulfide [external] + H+ [internal]
   Genes: 4090

9. TR0000239
   Hydrogen sulfide [internal] <=> Hydrogen sulfide [external]
   Genes: 781 or 8476 or 10557 or 11109 or 477 or 9546 or 3542 or 9911 or 3743 or 1977

10. TI6900120
   plastoquinol-9 [internal] + 2 Ferricytochrome c [internal] + 2 H+ [internal] => plastoquinone a [internal] + 2 Ferrocytochrome c [internal] + 4 H+ [external]
   Genes: (1420 and 10770 and 999) or (7190 and 10024 and 10144 and 10773)

11. TZ2900048
   2 Cyanide [internal] + H+ [external] <=> H+ [internal] + 2 Cyanide [external]
   Genes: 4090

12. TR0000150
   Cyanide [internal] <=> Cyanide [external]
   Genes: 781 or 8476 or 10557 or 11109 or 477 or 9546 or 3542 or 9911 or 3743 or 1977

13. TZ2900041
   2 selenic acid [internal] + H+ [external] <=> 2 selenic acid [external] + H+ [internal]
   Genes: 4090

14. TR0003396
   selenic acid [internal] <=> selenic acid [external]
   Genes: 781 or 8476 or 10557 or 11109 or 477 or 9546 or 3542 or 9911 or 3743 or 1977

15. TR0011684
   HX [internal] <=> HX [external]
   Genes: 781 or 8476 or 10557 or 11109 or 477 or 9546 or 3542 or 9911 or 3743 or 1977

16. TZ2900026
   2 HX [internal] + H+ [external] <=> H+ [internal] + 2 HX [external]
   Genes: 4090

17. TR2011684
   HX [internal] + H+ [external] <=> H+ [internal] + HX [external]
   Genes: 4232 or 988

18. TZ2900054
   2 diphosphate [internal] + H+ [external] <=> 2 diphosphate [external] + H+ [internal]
   Genes: 4090

19. TZ2900055
   2 Triphosphoric acid [internal] + H+ [external] <=> 2 Triphosphoric acid [external] + H+ [internal]
   Genes: 4090

20. TR0000421
   Triphosphoric acid [internal] <=> Triphosphoric acid [external]
   Genes: 781 or 8476 or 10557 or 11109 or 477 or 9546 or 3542 or 9911 or 3743 or 1977

21. TZ2900063
   2 Selenite [internal] + H+ [external] <=> 2 Selenite [external] + H+ [internal]
   Genes: 4090

22. TR0003387
   Selenite [internal] <=> Selenite [external]
   Genes: 781 or 8476 or 10557 or 11109 or 477 or 9546 or 3542 or 9911 or 3743 or 1977

23. TR0000532
   Superoxide anion [internal] <=> Superoxide anion [external]
   Genes: 781 or 8476 or 10557 or 11109 or 477 or 9546 or 3542 or 9911 or 3743 or 1977

24. TZ2900039
   2 Superoxide anion [internal] + H+ [external] <=> H+ [internal] + 2 Superoxide anion [external]
   Genes: 4090

25. TZ2900007
   2 Hydrochloric acid [internal] + H+ [external] <=> H+ [internal] + 2 Hydrochloric acid [external]
   Genes: 4090

26. TZ2900012
   Hydrochloric acid [internal] + H+ [external] <=> H+ [internal] + Hydrochloric acid [external]
   Genes: 4232 or 988 or 1625

27. TR0000099
   Hydrochloric acid [internal] <=> Hydrochloric acid [external]
   Genes: 781 or 8476 or 10557 or 11109 or 477 or 9546 or 3542 or 9911 or 3743 or 1977

28. TO0000924
   p1,p4-bis(5'-adenosyl)tetraphosphate [external] => p1,p4-bis(5'-adenosyl)tetraphosphate [internal]
   Genes: 2408

29. TZ2900025
   2 molybdate [internal] + H+ [external] <=> 2 molybdate [external] + H+ [internal]
   Genes: 4090

30. TR0011574
   molybdate [internal] <=> molybdate [external]
   Genes: 781 or 8476 or 10557 or 11109 or 477 or 9546 or 3542 or 9911 or 3743 or 1977

31. TR2918357
   diphosphate [internal] + thiamine diphosphate [external] <=> diphosphate [external] + thiamine diphosphate [internal]
   Genes: 7507

32. TR2918353
   Adenosine 5'-triphosphate [internal] + thiamine diphosphate [external] <=> Adenosine 5'-triphosphate [external] + thiamine diphosphate [internal]
   Genes: 7507

33. TZ2900024
   Adenosine 5'-triphosphate [external] + adenosine 5'-diphosphate [internal] + Phosphoric acid [internal] => Adenosine 5'-triphosphate [internal] + adenosine 5'-diphosphate [external] + Phosphoric acid [external]
   Genes: 1371

34. TI3001238
   H2O [internal] + Adenosine 5'-triphosphate [internal] + sterol [internal] => sterol [external] + adenosine 5'-diphosphate [internal] + Phosphoric acid [internal]
   Genes: 3317 or 1873 or 7058 or 6148 or 4114 or 954 or 5207

35. TR3000006
   H2O [internal] + Adenosine 5'-triphosphate [internal] + H+ [internal] <=> adenosine 5'-diphosphate [internal] + Phosphoric acid [internal] + H+ [external]
   Genes: 396

36. TR2918356
   diphosphate [external] + adenosine 5'-diphosphate [internal] <=> diphosphate [internal] + adenosine 5'-diphosphate [external]
   Genes: 7507

37. TR2918359
   adenosine 5'-diphosphate [internal] + 2'-Deoxyadenosine 5'-diphosphate [external] <=> adenosine 5'-diphosphate [external] + 2'-Deoxyadenosine 5'-diphosphate [internal]
   Genes: 7638

38. TR2918354
   thiamine diphosphate [external] + adenosine 5'-diphosphate [internal] <=> thiamine diphosphate [internal] + adenosine 5'-diphosphate [external]
   Genes: 7507

39. TR2900044
   adenosine 5'-diphosphate [internal] + D-Glucopyranose [external] <=> D-Glucopyranose [internal] + adenosine 5'-diphosphate [external]
   Genes: 7638

40. TR2900047
   adenosine 5'-diphosphate [internal] + beta-D-Glucose [external] <=> adenosine 5'-diphosphate [external] + beta-D-Glucose [internal]
   Genes: 7638

41. TR2900046
   alpha-d-glucose [external] + adenosine 5'-diphosphate [internal] <=> alpha-d-glucose [internal] + adenosine 5'-diphosphate [external]
   Genes: 7638

42. TR2900006
   CoA-SH [external] + adenosine 5'-diphosphate [internal] <=> CoA-SH [internal] + adenosine 5'-diphosphate [external]
   Genes: 7638

43. TR2900013
   adenosine 5'-diphosphate [internal] + paps [external] <=> adenosine 5'-diphosphate [external] + paps [internal]
   Genes: 978 or 7638

44. TI2903719
   Adenosine 5'-triphosphate [internal] + adenosine 5'-diphosphate [external] => Adenosine 5'-triphosphate [external] + adenosine 5'-diphosphate [internal]
   Genes: 8543

45. TR2918355
   diphosphate [external] + Adenosine 5'-triphosphate [internal] <=> diphosphate [internal] + Adenosine 5'-triphosphate [external]
   Genes: 7507

46. TR2900012
   Adenosine 5'-triphosphate [internal] + paps [external] <=> Adenosine 5'-triphosphate [external] + paps [internal]
   Genes: 978 or 7638

47. TR2900125
   Adenosine 5'-triphosphate [internal] + 6-Aminopurine [external] <=> 6-Aminopurine [internal] + Adenosine 5'-triphosphate [external]
   Genes: 8543

48. TR2400002
   Adenosine 5'-triphosphate [internal] + Magnesium cation [external] <=> Adenosine 5'-triphosphate [external] + Magnesium cation [internal]
   Genes: 7638 or 3319 or 11028

49. TZ2900119
   Magnesium cation [internal] + H+ [external] => H+ [internal] + Magnesium cation [external]
   Genes: 915

50. TR0000254
   Magnesium cation [internal] <=> Magnesium cation [external]
   Genes: 781 or 4371 or 8476 or 3542 or 9911 or 3743 or 10355 or 4834

51. TO0000254
   Magnesium cation [external] => Magnesium cation [internal]
   Genes: 3368 or 5415 or 4932

52. TR2400009
   Magnesium cation [internal] + Phosphoric acid [external] <=> Phosphoric acid [internal] + Magnesium cation [external]
   Genes: 7638 or 3319 or 11028

53. TR2900228
   Glycerophosphoric acid [external] + Phosphoric acid [internal] <=> Glycerophosphoric acid [internal] + Phosphoric acid [external]
   Genes: 1476

54. TZ2900062
   2 Phosphoric acid [internal] + H+ [external] <=> H+ [internal] + 2 Phosphoric acid [external]
   Genes: 4090

55. TR2900080
   Phosphoric acid [internal] + Thiosulfate [external] <=> Thiosulfate [internal] + Phosphoric acid [external]
   Genes: 988

56. TR2900066
   L-2-Hydroxybutanedioic acid [external] + Phosphoric acid [internal] <=> L-2-Hydroxybutanedioic acid [internal] + Phosphoric acid [external]
   Genes: 988

57. TR2900064
   succinate [external] + Phosphoric acid [internal] <=> succinate [internal] + Phosphoric acid [external]
   Genes: 988

58. TR2900079
   Phosphoric acid [internal] + 2-Oxoglutarate [external] <=> 2-Oxoglutarate [internal] + Phosphoric acid [external]
   Genes: 988

59. TR2900078
   2-oxosuccinic acid [internal] + Phosphoric acid [external] <=> 2-oxosuccinic acid [external] + Phosphoric acid [internal]
   Genes: 988

60. TI2903651
   beta-D-Glucose 6-phosphate [external] + Phosphoric acid [internal] => beta-D-Glucose 6-phosphate [internal] + Phosphoric acid [external]
   Genes: 1476

61. TR2900007
   Phosphoric acid [internal] + paps [external] <=> paps [internal] + Phosphoric acid [external]
   Genes: 7638 or 3319

62. TR2900009
   Phosphoric acid [external] + sulfate [internal] <=> sulfate [external] + Phosphoric acid [internal]
   Genes: 988 or 7638 or 3319

63. TI2903649
   d-glucose 6-phosphate [external] + Phosphoric acid [internal] => Phosphoric acid [external] + d-glucose 6-phosphate [internal]
   Genes: 1476

64. TR2900010
   adenosine 5'-phosphosulfate [external] + Phosphoric acid [internal] <=> adenosine 5'-phosphosulfate [internal] + Phosphoric acid [external]
   Genes: 7638 or 3319

65. TR1000009
   Phosphoric acid [external] + H+ [external] <=> H+ [internal] + Phosphoric acid [internal]
   Genes: 8044 or 9683 or 5057

66. TR0000009
   Phosphoric acid [internal] <=> Phosphoric acid [external]
   Genes: 781 or 8476 or 10557 or 11109 or 477 or 9546 or 3542 or 9911 or 3743 or 1977

67. TR2000009
   Phosphoric acid [internal] + H+ [external] <=> H+ [internal] + Phosphoric acid [external]
   Genes: 550 or 7638 or 3319

68. TO1000009
   Phosphoric acid [external] + H+ [external] => H+ [internal] + Phosphoric acid [internal]
   Genes: 8044 or 9683 or 6781 or 5057

69. TR2000193
   adenosine 5'-phosphosulfate [internal] + H+ [external] <=> adenosine 5'-phosphosulfate [external] + H+ [internal]
   Genes: 7638 or 3319

70. TR2900011
   adenosine 5'-phosphosulfate [external] + sulfate [internal] <=> sulfate [external] + adenosine 5'-phosphosulfate [internal]
   Genes: 7638 or 3319

71. TZ2900034
   2 sulfate [internal] + H+ [external] <=> 2 sulfate [external] + H+ [internal]
   Genes: 4090

72. TR2900075
   2-oxosuccinic acid [external] + sulfate [internal] <=> sulfate [external] + 2-oxosuccinic acid [internal]
   Genes: 988

73. TR2918394
   Isocitric acid [external] + 2-oxosuccinic acid [internal] <=> 2-oxosuccinic acid [external] + Isocitric acid [internal]
   Genes: 5783

74. TR2918401
   cis-aconitate [external] + 2-oxosuccinic acid [internal] <=> 2-oxosuccinic acid [external] + cis-aconitate [internal]
   Genes: 5783

75. TR2900055
   2-oxosuccinic acid [internal] + succinate [external] <=> 2-oxosuccinic acid [external] + succinate [internal]
   Genes: 988

76. TR2900053
   2-oxosuccinic acid [internal] + L-2-Hydroxybutanedioic acid [external] <=> 2-oxosuccinic acid [external] + L-2-Hydroxybutanedioic acid [internal]
   Genes: 5783 or 988

77. TR2900076
   2-oxosuccinic acid [internal] + Thiosulfate [external] <=> 2-oxosuccinic acid [external] + Thiosulfate [internal]
   Genes: 988

78. TR2900015
   2-oxosuccinic acid [internal] + 2-Oxoglutarate [external] <=> 2-oxosuccinic acid [external] + 2-Oxoglutarate [internal]
   Genes: 988

79. TR2900061
   succinate [internal] + 2-Oxoglutarate [external] <=> 2-Oxoglutarate [internal] + succinate [external]
   Genes: 988

80. TR2900077
   Thiosulfate [internal] + 2-Oxoglutarate [external] <=> 2-Oxoglutarate [internal] + Thiosulfate [external]
   Genes: 988

81. TR2900071
   2-Oxoglutarate [external] + sulfate [internal] <=> sulfate [external] + 2-Oxoglutarate [internal]
   Genes: 988

82. TR2900000
   2-Oxoglutarate [internal] + L-2-Hydroxybutanedioic acid [external] <=> L-2-Hydroxybutanedioic acid [internal] + 2-Oxoglutarate [external]
   Genes: 5783 or 988

83. TR2918366
   Isocitric acid [internal] + L-2-Hydroxybutanedioic acid [external] <=> Isocitric acid [external] + L-2-Hydroxybutanedioic acid [internal]
   Genes: 5783

84. TR2918362
   cis-aconitate [external] + L-2-Hydroxybutanedioic acid [internal] <=> cis-aconitate [internal] + L-2-Hydroxybutanedioic acid [external]
   Genes: 5783

85. TR2918343
   2-Hydroxytricarballylic acid [internal] + L-2-Hydroxybutanedioic acid [external] <=> L-2-Hydroxybutanedioic acid [internal] + 2-Hydroxytricarballylic acid [external]
   Genes: 5783

86. TR2900058
   L-2-Hydroxybutanedioic acid [external] + succinate [internal] <=> succinate [external] + L-2-Hydroxybutanedioic acid [internal]
   Genes: 988

87. TR2900049
   2-Hydroxytricarballylic acid [internal] + succinate [external] <=> succinate [internal] + 2-Hydroxytricarballylic acid [external]
   Genes: 2511 or 3231

88. TR2900065
   succinate [internal] + Thiosulfate [external] <=> succinate [external] + Thiosulfate [internal]
   Genes: 988

89. TR2900074
   succinate [external] + sulfate [internal] <=> sulfate [external] + succinate [internal]
   Genes: 988

90. TO3000761
   H2O [internal] + sulfate [external] + Adenosine 5'-triphosphate [internal] => adenosine 5'-diphosphate [internal] + Phosphoric acid [internal] + sulfate [internal]
   Genes: 6902

91. TI2903725
   adenosine 5'-diphosphate [internal] + 6-Aminopurine [external] => 6-Aminopurine [internal] + adenosine 5'-diphosphate [external]
   Genes: 8543

92. TR2900128
   adenosine 5'-diphosphate [internal] + 5'-AMP [external] <=> 5'-AMP [internal] + adenosine 5'-diphosphate [external]
   Genes: 7638 or 3319

93. TR2900126
   adenosine 5'-diphosphate [internal] + 6-Aminopurine [external] <=> 6-Aminopurine [internal] + adenosine 5'-diphosphate [external]
   Genes: 8543

94. TO2903018
   6-Aminopurine [internal] + haem [external] => haem [internal] + 6-Aminopurine [external]
   Genes: 8543

95. TI3000141
   H2O [internal] + Adenosine 5'-triphosphate [internal] + haem [internal] => adenosine 5'-diphosphate [internal] + haem [external] + Phosphoric acid [internal]
   Genes: 9762 or 3317 or 1895 or 6148 or 6466 or 954 or 308 or 3590

96. TI2903722
   adenosine 5'-diphosphate [internal] + haem [external] => haem [internal] + adenosine 5'-diphosphate [external]
   Genes: 8543

97. TO3000773
   H2O [internal] + Adenosine 5'-triphosphate [internal] + haem [external] => haem [internal] + adenosine 5'-diphosphate [internal] + Phosphoric acid [internal]
   Genes: 9762 or 3317 or 1895 or 6466 or 954 or 308 or 3590

98. TI2903720
   Adenosine 5'-triphosphate [internal] + haem [external] => Adenosine 5'-triphosphate [external] + haem [internal]
   Genes: 8543

99. TR2000128
   6-Aminopurine [internal] + H+ [external] <=> H+ [internal] + 6-Aminopurine [external]
   Genes: 8543

100. TO1000128
   6-Aminopurine [external] + H+ [external] => 6-Aminopurine [internal] + H+ [internal]
   Genes: 10260 or 6662

101. TI2903724
   Adenosine 5'-triphosphate [internal] + 6-Aminopurine [external] => 6-Aminopurine [internal] + Adenosine 5'-triphosphate [external]
   Genes: 8543

102. TR2900072
   L-2-Hydroxybutanedioic acid [external] + sulfate [internal] <=> sulfate [external] + L-2-Hydroxybutanedioic acid [internal]
   Genes: 988

103. TR2900070
   Thiosulfate [external] + sulfate [internal] <=> sulfate [external] + Thiosulfate [internal]
   Genes: 988

104. TR2900008
   paps [external] + sulfate [internal] <=> sulfate [external] + paps [internal]
   Genes: 7638 or 3319

105. TR2000044
   paps [internal] + H+ [external] <=> H+ [internal] + paps [external]
   Genes: 7638 or 3319

106. TR0000048
   sulfate [internal] <=> sulfate [external]
   Genes: 781 or 8476 or 10557 or 11109 or 477 or 9546 or 3542 or 9911 or 3743 or 1977

107. TO1000048
   sulfate [external] + H+ [external] => H+ [internal] + sulfate [internal]
   Genes: 4051 or 8044 or 9683 or 5057 or 8383 or 372

108. TZ2900064
   2 Thiosulfate [internal] + H+ [external] <=> H+ [internal] + 2 Thiosulfate [external]
   Genes: 4090

109. TR2900068
   L-2-Hydroxybutanedioic acid [external] + Thiosulfate [internal] <=> L-2-Hydroxybutanedioic acid [internal] + Thiosulfate [external]
   Genes: 988

110. TR2918315
   L-2-Hydroxybutanedioic acid [external] + coproporphyrin iii [internal] <=> L-2-Hydroxybutanedioic acid [internal] + coproporphyrin iii [external]
   Genes: 5783 or 988

111. TR0000268
   Thiosulfate [internal] <=> Thiosulfate [external]
   Genes: 781 or 8476 or 10557 or 11109 or 477 or 9546 or 3542 or 9911 or 3743 or 1977

112. TR2918406
   Isocitric acid [external] + 2-Hydroxytricarballylic acid [internal] <=> Isocitric acid [internal] + 2-Hydroxytricarballylic acid [external]
   Genes: 5783

113. TR2918400
   cis-aconitate [external] + 2-Hydroxytricarballylic acid [internal] <=> cis-aconitate [internal] + 2-Hydroxytricarballylic acid [external]
   Genes: 5783

114. TR2900025
   2-oxosuccinic acid [internal] + 2-Hydroxytricarballylic acid [external] <=> 2-oxosuccinic acid [external] + 2-Hydroxytricarballylic acid [internal]
   Genes: 5783

115. TR2918376
   cis-aconitate [external] + Isocitric acid [internal] <=> Isocitric acid [external] + cis-aconitate [internal]
   Genes: 5783

116. TI2000024
   2-Oxoglutarate [internal] + H+ [external] => H+ [internal] + 2-Oxoglutarate [external]
   Genes: 2511 or 3231

117. TR2000079
   H+ [external] + d-glucose 6-phosphate [internal] <=> H+ [internal] + d-glucose 6-phosphate [external]
   Genes: 5690 or 1445

118. TR2000863
   beta-D-Glucose 6-phosphate [internal] + H+ [external] <=> H+ [internal] + beta-D-Glucose 6-phosphate [external]
   Genes: 5690 or 1445

119. TR2918358
   CoA-SH [internal] + 2'-Deoxyadenosine 5'-diphosphate [external] <=> CoA-SH [external] + 2'-Deoxyadenosine 5'-diphosphate [internal]
   Genes: 7638

120. TR2000010
   CoA-SH [internal] + H+ [external] <=> CoA-SH [external] + H+ [internal]
   Genes: 7638 or 3319

121. TZ5900021
   palmitate [external] + Adenosine 5'-triphosphate [internal] + CoA-SH [internal] => diphosphate [internal] + hexadecanoyl-coa [internal] + 5'-AMP [internal]
   Genes: 4936 or 10581 or 4246 or 8977 or 251

122. TZ5900030
   butyric acid [external] + CoA-SH [internal] + Adenosine 5'-triphosphate [internal] => diphosphate [internal] + Butanoyl-CoA [internal] + 5'-AMP [internal]
   Genes: 4936 or 10581 or 4246 or 8977 or 251

123. TZ5900036
   CoA-SH [internal] + Adenosine 5'-triphosphate [internal] + 6-Hydroxyhexanoate [external] => diphosphate [internal] + (S)-3-Hydroxyhexanoyl-CoA [internal] + 5'-AMP [internal]
   Genes: 4936 or 10581 or 4246 or 8977 or 251

124. TZ5900009
   CoA-SH [internal] + Adenosine 5'-triphosphate [internal] + (r)-3-hydroxybutanoate [external] => diphosphate [internal] + 5'-AMP [internal] + (s)-3-hydroxybutanoyl-coa [internal]
   Genes: 4936 or 10581 or 4246 or 8977 or 251

125. TZ5900004
   Adenosine 5'-triphosphate [internal] + CoA-SH [internal] + Octylic acid [external] => diphosphate [internal] + Octanoyl-CoA [internal] + 5'-AMP [internal]
   Genes: 4936 or 10581 or 4246 or 8977 or 251

126. TZ5900003
   Adenosine 5'-triphosphate [internal] + CoA-SH [internal] + Dodecylcarboxylate [external] => diphosphate [internal] + Lauroyl coenzyme A [internal] + 5'-AMP [internal]
   Genes: 4936 or 10581 or 4246 or 8977 or 251

127. TZ5900012
   Adenosine 5'-triphosphate [internal] + CoA-SH [internal] + myristic acid [external] => myristoyl-coa [internal] + diphosphate [internal] + 5'-AMP [internal]
   Genes: 4936 or 10581 or 4246 or 8977 or 251

128. TZ5900018
   Adenosine 5'-triphosphate [internal] + CoA-SH [internal] + stearate [external] => diphosphate [internal] + Stearyl coenzyme A [internal] + 5'-AMP [internal]
   Genes: 4936 or 10581 or 4246 or 8977 or 251

129. TZ5900016
   decanoate [external] + CoA-SH [internal] + Adenosine 5'-triphosphate [internal] => diphosphate [internal] + 5'-AMP [internal] + decanoyl-coa [internal]
   Genes: 4936 or 10581 or 4246 or 8977 or 251

130. TI0019001
   alpha-d-glucose [internal] => alpha-d-glucose [external]
   Genes: 11003 or 8927

131. TO1019001
   alpha-d-glucose [external] + H+ [external] => alpha-d-glucose [internal] + H+ [internal]
   Genes: 189 or 5794 or 6943 or 1504 or 8508

132. TI1019001
   alpha-d-glucose [internal] + H+ [internal] => alpha-d-glucose [external] + H+ [external]
   Genes: 189 or 6943 or 8508

133. TO0019001
   alpha-d-glucose [external] => alpha-d-glucose [internal]
   Genes: 11003 or 8927

134. TI1000190
   H+ [internal] + beta-D-Glucose [internal] => beta-D-Glucose [external] + H+ [external]
   Genes: 189 or 6943 or 8508

135. TO1000190
   beta-D-Glucose [external] + H+ [external] => H+ [internal] + beta-D-Glucose [internal]
   Genes: 189 or 5794 or 6943 or 1504 or 8508

136. TI0000190
   beta-D-Glucose [internal] => beta-D-Glucose [external]
   Genes: 11003 or 8927

137. TO0000190
   beta-D-Glucose [external] => beta-D-Glucose [internal]
   Genes: 11003 or 8927

138. TI0000027
   D-Glucopyranose [internal] => D-Glucopyranose [external]
   Genes: 11003 or 8927

139. TO0000027
   D-Glucopyranose [external] => D-Glucopyranose [internal]
   Genes: 11003 or 8927

140. TI1000027
   D-Glucopyranose [internal] + H+ [internal] => D-Glucopyranose [external] + H+ [external]
   Genes: 189 or 6943 or 8508

141. TO1000027
   D-Glucopyranose [external] + H+ [external] => H+ [internal] + D-Glucopyranose [internal]
   Genes: 189 or 5794 or 6943 or 1504 or 8508

142. TO3000570
   H2O [internal] + sterol [external] + Adenosine 5'-triphosphate [internal] => adenosine 5'-diphosphate [internal] + Phosphoric acid [internal] + sterol [internal]
   Genes: 331 or 1873 or 7058 or 6148 or 4114 or 5207

143. TI3002569
   H2O [internal] + 3,4-Dihydroxycinnamaldehyde [internal] + Adenosine 5'-triphosphate [internal] => 3,4-Dihydroxycinnamaldehyde [external] + adenosine 5'-diphosphate [internal] + Phosphoric acid [internal]
   Genes: 9762 or 3317 or 1895 or 6466 or 954 or 308 or 3590

144. TI3002565
   H2O [internal] + Benzoylacetyl-CoA [internal] + Adenosine 5'-triphosphate [internal] => Benzoylacetyl-CoA [external] + adenosine 5'-diphosphate [internal] + Phosphoric acid [internal]
   Genes: 9762 or 3317 or 1895 or 6466 or 954 or 308 or 3590

145. TI3002572
   H2O [internal] + Adenosine 5'-triphosphate [internal] + sinapoyl aldehyde [internal] => adenosine 5'-diphosphate [internal] + Phosphoric acid [internal] + sinapoyl aldehyde [external]
   Genes: 9762 or 3317 or 1895 or 6466 or 954 or 308 or 3590

146. TI3001484
   H2O [internal] + 9-cis-retinal [internal] + Adenosine 5'-triphosphate [internal] => 9-cis-retinal [external] + adenosine 5'-diphosphate [internal] + Phosphoric acid [internal]
   Genes: 9762 or 5481 or 3317 or 1895 or 7058 or 954 or 5207 or 3590 or 5947

147. TO0016479
   9-cis-retinal [external] => 9-cis-retinal [internal]
   Genes: 246

148. TO3000828
   H2O [internal] + Docosahexaenoate [external] + Adenosine 5'-triphosphate [internal] => adenosine 5'-diphosphate [internal] + Phosphoric acid [internal] + Docosahexaenoate [internal]
   Genes: 1873 or 6148 or 4565 or 4114 or 10376

149. TR2003852
   Docosahexaenoate [internal] + H+ [external] <=> Docosahexaenoate [external] + H+ [internal]
   Genes: 4232 or 988

150. TI3000473
   H2O [internal] + Adenosine 5'-triphosphate [internal] + Docosahexaenoate [internal] => Docosahexaenoate [external] + adenosine 5'-diphosphate [internal] + Phosphoric acid [internal]
   Genes: 1873 or 6148 or 4114 or 10376

151. TI3002570
   H2O [internal] + p-coumaryl alcohol [internal] + Adenosine 5'-triphosphate [internal] => p-coumaryl alcohol [external] + adenosine 5'-diphosphate [internal] + Phosphoric acid [internal]
   Genes: 9762 or 3317 or 1895 or 6466 or 954 or 308 or 3590

152. TI3002796
   H2O [internal] + (2s)-flavan-4-one [internal] + Adenosine 5'-triphosphate [internal] => (2s)-flavan-4-one [external] + adenosine 5'-diphosphate [internal] + Phosphoric acid [internal]
   Genes: 9762 or 3317 or 1895 or 6466 or 954 or 308 or 3590

153. TI3002554
   H2O [internal] + feruloyl-coa [internal] + Adenosine 5'-triphosphate [internal] => feruloyl-coa [external] + adenosine 5'-diphosphate [internal] + Phosphoric acid [internal]
   Genes: 9762 or 3317 or 1895 or 6466 or 954 or 308 or 3590

154. TI3002562
   H2O [internal] + Adenosine 5'-triphosphate [internal] + 7-hydroxycoumarin [internal] => adenosine 5'-diphosphate [internal] + Phosphoric acid [internal] + 7-hydroxycoumarin [external]
   Genes: 9762 or 3317 or 1895 or 6466 or 954 or 308 or 3590

155. TI3000175
   beta-Alanyl-N(pi)-methyl-L-histidine [internal] + H2O [internal] + Adenosine 5'-triphosphate [internal] => adenosine 5'-diphosphate [internal] + Phosphoric acid [internal] + beta-Alanyl-N(pi)-methyl-L-histidine [external]
   Genes: 353 or 5807 or 1873 or 4114 or 9639 or 2934

156. TO0000926
   beta-Alanyl-N(pi)-methyl-L-histidine [external] => beta-Alanyl-N(pi)-methyl-L-histidine [internal]
   Genes: 138

157. TI0000926
   beta-Alanyl-N(pi)-methyl-L-histidine [internal] => beta-Alanyl-N(pi)-methyl-L-histidine [external]
   Genes: 138

158. TO3001740
   H2O [internal] + Adenosine 5'-triphosphate [internal] + beta-Alanyl-N(pi)-methyl-L-histidine [external] => beta-Alanyl-N(pi)-methyl-L-histidine [internal] + adenosine 5'-diphosphate [internal] + Phosphoric acid [internal]
   Genes: 353 or 5807 or 1873 or 6148 or 4114 or 9639 or 2934

159. TI3001487
   H2O [internal] + 11-cis-Retinol [internal] + Adenosine 5'-triphosphate [internal] => 11-cis-Retinol [external] + adenosine 5'-diphosphate [internal] + Phosphoric acid [internal]
   Genes: 9762 or 5481 or 3317 or 1895 or 7058 or 954 or 5207 or 3590 or 5947

160. TO0000667
   11-cis-Retinol [external] => 11-cis-Retinol [internal]
   Genes: 246

161. TI3001489
   H2O [internal] + Adenosine 5'-triphosphate [internal] + retinol [internal] => retinol [external] + adenosine 5'-diphosphate [internal] + Phosphoric acid [internal]
   Genes: 9762 or 5481 or 3317 or 1895 or 7058 or 954 or 5207 or 3590 or 5947

162. TO0000365
   retinol [external] => retinol [internal]
   Genes: 246

163. TI3001250
   H2O [internal] + 5-Dehydroavenasterol [internal] + Adenosine 5'-triphosphate [internal] => 5-Dehydroavenasterol [external] + adenosine 5'-diphosphate [internal] + Phosphoric acid [internal]
   Genes: 3317 or 1873 or 7058 or 6148 or 4114 or 954 or 5207

164. TO3000583
   H2O [internal] + 5-Dehydroavenasterol [external] + Adenosine 5'-triphosphate [internal] => 5-Dehydroavenasterol [internal] + adenosine 5'-diphosphate [internal] + Phosphoric acid [internal]
   Genes: 331 or 1873 or 7058 or 6148 or 4114 or 5207

165. TO3000872
   H2O [internal] + Adenosine 5'-triphosphate [internal] + 8-(1R,2R)-3-Oxo-2-{(Z)-pent-2-enyl}cyclopentyloctanoate [external] => 8-(1R,2R)-3-Oxo-2-{(Z)-pent-2-enyl}cyclopentyloctanoate [internal] + adenosine 5'-diphosphate [internal] + Phosphoric acid [internal]
   Genes: 1873 or 6148 or 4565 or 4114 or 10376

166. TR2002905
   8-(1R,2R)-3-Oxo-2-{(Z)-pent-2-enyl}cyclopentyloctanoate [internal] + H+ [external] <=> 8-(1R,2R)-3-Oxo-2-{(Z)-pent-2-enyl}cyclopentyloctanoate [external] + H+ [internal]
   Genes: 4232 or 988

167. TI3000517
   H2O [internal] + 8-(1R,2R)-3-Oxo-2-{(Z)-pent-2-enyl}cyclopentyloctanoate [internal] + Adenosine 5'-triphosphate [internal] => 8-(1R,2R)-3-Oxo-2-{(Z)-pent-2-enyl}cyclopentyloctanoate [external] + adenosine 5'-diphosphate [internal] + Phosphoric acid [internal]
   Genes: 1873 or 6148 or 4114 or 10376

168. TO3000874
   H2O [internal] + Propionyl-adenosine monophosphate [external] + Adenosine 5'-triphosphate [internal] => Propionyl-adenosine monophosphate [internal] + adenosine 5'-diphosphate [internal] + Phosphoric acid [internal]
   Genes: 1873 or 6148 or 4565 or 4114 or 10376

169. TI3000518
   H2O [internal] + Propionyl-adenosine monophosphate [internal] + Adenosine 5'-triphosphate [internal] => Propionyl-adenosine monophosphate [external] + adenosine 5'-diphosphate [internal] + Phosphoric acid [internal]
   Genes: 1873 or 6148 or 4114 or 10376

170. TR2003560
   Propionyl-adenosine monophosphate [internal] + H+ [external] <=> Propionyl-adenosine monophosphate [external] + H+ [internal]
   Genes: 4232 or 988

171. TO3000869
   H2O [internal] + Adenosine 5'-triphosphate [internal] + lipid hydroperoxide [external] => adenosine 5'-diphosphate [internal] + Phosphoric acid [internal] + lipid hydroperoxide [internal]
   Genes: 1873 or 6148 or 4565 or 4114 or 10376

172. TR2011801
   lipid hydroperoxide [internal] + H+ [external] <=> H+ [internal] + lipid hydroperoxide [external]
   Genes: 4232 or 988

173. TI3000514
   H2O [internal] + Adenosine 5'-triphosphate [internal] + lipid hydroperoxide [internal] => lipid hydroperoxide [external] + adenosine 5'-diphosphate [internal] + Phosphoric acid [internal]
   Genes: 1873 or 6148 or 4114 or 10376

174. TO3000624
   H2O [internal] + Adenosine 5'-triphosphate [internal] + episterol [external] => episterol [internal] + adenosine 5'-diphosphate [internal] + Phosphoric acid [internal]
   Genes: 331 or 1873 or 7058 or 6148 or 4114 or 5207

175. TI3001291
   H2O [internal] + Adenosine 5'-triphosphate [internal] + episterol [internal] => adenosine 5'-diphosphate [internal] + Phosphoric acid [internal] + episterol [external]
   Genes: 3317 or 1873 or 7058 or 6148 or 4114 or 954 or 5207

176. TO3000860
   H2O [internal] + Adenosine 5'-triphosphate [internal] + Octylic acid [external] => adenosine 5'-diphosphate [internal] + Phosphoric acid [internal] + Octylic acid [internal]
   Genes: 1873 or 6148 or 4565 or 4114 or 10376

177. TR2003846
   Octylic acid [internal] + H+ [external] <=> H+ [internal] + Octylic acid [external]
   Genes: 4232 or 988

178. TI3000506
   H2O [internal] + Adenosine 5'-triphosphate [internal] + Octylic acid [internal] => adenosine 5'-diphosphate [internal] + Phosphoric acid [internal] + Octylic acid [external]
   Genes: 1873 or 6148 or 4114 or 10376

179. TO3000622
   H2O [internal] + Adenosine 5'-triphosphate [internal] + Dehydroisoandrosterone [external] => adenosine 5'-diphosphate [internal] + Phosphoric acid [internal] + Dehydroisoandrosterone [internal]
   Genes: 331 or 1873 or 7058 or 6148 or 4114 or 5207

180. TI3001289
   H2O [internal] + Adenosine 5'-triphosphate [internal] + Dehydroisoandrosterone [internal] => adenosine 5'-diphosphate [internal] + Phosphoric acid [internal] + Dehydroisoandrosterone [external]
   Genes: 3317 or 1873 or 7058 or 6148 or 4114 or 954 or 5207

181. TI3001026
   aurachin c [internal] + H2O [internal] + Adenosine 5'-triphosphate [internal] => aurachin c [external] + adenosine 5'-diphosphate [internal] + Phosphoric acid [internal]
   Genes: 353 or 7496 or 1873 or 6148 or 4114 or 8251

182. TO3001693
   H2O [internal] + aurachin c [external] + Adenosine 5'-triphosphate [internal] => aurachin c [internal] + adenosine 5'-diphosphate [internal] + Phosphoric acid [internal]
   Genes: 7496 or 1873 or 6148 or 4114 or 8251

183. TO3000858
   H2O [internal] + Adenosine 5'-triphosphate [internal] + (z)-octadec-9-enoic acid [external] => (z)-octadec-9-enoic acid [internal] + adenosine 5'-diphosphate [internal] + Phosphoric acid [internal]
   Genes: 1873 or 6148 or 4565 or 4114 or 10376

184. TR2000536
   (z)-octadec-9-enoic acid [internal] + H+ [external] <=> H+ [internal] + (z)-octadec-9-enoic acid [external]
   Genes: 4232 or 988

185. TI3000504
   H2O [internal] + Adenosine 5'-triphosphate [internal] + (z)-octadec-9-enoic acid [internal] => adenosine 5'-diphosphate [internal] + Phosphoric acid [internal] + (z)-octadec-9-enoic acid [external]
   Genes: 1873 or 6148 or 4114 or 10376

186. TI3001272
   H2O [internal] + 5alpha-cholest-7-en-3beta-ol [internal] + Adenosine 5'-triphosphate [internal] => 5alpha-cholest-7-en-3beta-ol [external] + adenosine 5'-diphosphate [internal] + Phosphoric acid [internal]
   Genes: 3317 or 1873 or 7058 or 6148 or 4114 or 954 or 5207

187. TO3000605
   H2O [internal] + 5alpha-cholest-7-en-3beta-ol [external] + Adenosine 5'-triphosphate [internal] => 5alpha-cholest-7-en-3beta-ol [internal] + adenosine 5'-diphosphate [internal] + Phosphoric acid [internal]
   Genes: 331 or 1873 or 7058 or 6148 or 4114 or 5207

188. TO3000847
   H2O [internal] + arachidonic acid [external] + Adenosine 5'-triphosphate [internal] => arachidonic acid [internal] + adenosine 5'-diphosphate [internal] + Phosphoric acid [internal]
   Genes: 1873 or 6148 or 4565 or 4114 or 10376

189. TR2000188
   arachidonic acid [internal] + H+ [external] <=> arachidonic acid [external] + H+ [internal]
   Genes: 4232 or 988

190. TI3000493
   H2O [internal] + arachidonic acid [internal] + Adenosine 5'-triphosphate [internal] => arachidonic acid [external] + adenosine 5'-diphosphate [internal] + Phosphoric acid [internal]
   Genes: 1873 or 6148 or 4114 or 10376

191. TO3000844
   H2O [internal] + 13(s)-hpode(1-) [external] + Adenosine 5'-triphosphate [internal] => 13(s)-hpode(1-) [internal] + adenosine 5'-diphosphate [internal] + Phosphoric acid [internal]
   Genes: 1873 or 6148 or 4565 or 4114 or 10376

192. TI3000490
   H2O [internal] + 13(s)-hpode(1-) [internal] + Adenosine 5'-triphosphate [internal] => 13(s)-hpode(1-) [external] + adenosine 5'-diphosphate [internal] + Phosphoric acid [internal]
   Genes: 1873 or 6148 or 4114 or 10376

193. TR2002873
   13(s)-hpode(1-) [internal] + H+ [external] <=> 13(s)-hpode(1-) [external] + H+ [internal]
   Genes: 4232 or 988

194. TO3000843
   H2O [internal] + Adenosine 5'-triphosphate [internal] + Dodecylcarboxylate [external] => adenosine 5'-diphosphate [internal] + Phosphoric acid [internal] + Dodecylcarboxylate [internal]
   Genes: 1873 or 6148 or 4565 or 4114 or 10376

195. TR2001741
   Dodecylcarboxylate [internal] + H+ [external] <=> H+ [internal] + Dodecylcarboxylate [external]
   Genes: 4232 or 988

196. TI3000489
   H2O [internal] + Adenosine 5'-triphosphate [internal] + Dodecylcarboxylate [internal] => adenosine 5'-diphosphate [internal] + Phosphoric acid [internal] + Dodecylcarboxylate [external]
   Genes: 1873 or 6148 or 4114 or 10376

197. TO3000834
   H2O [internal] + Adenosine 5'-triphosphate [internal] + (5Z,8Z,11Z,13E)-(15S)-15-Hydroperoxyicosa-5,8,11,13-tetraenoic acid [external] => (5Z,8Z,11Z,13E)-(15S)-15-Hydroperoxyicosa-5,8,11,13-tetraenoic acid [internal] + adenosine 5'-diphosphate [internal] + Phosphoric acid [internal]
   Genes: 1873 or 6148 or 4565 or 4114 or 10376

198. TI3000479
   H2O [internal] + (5Z,8Z,11Z,13E)-(15S)-15-Hydroperoxyicosa-5,8,11,13-tetraenoic acid [internal] + Adenosine 5'-triphosphate [internal] => adenosine 5'-diphosphate [internal] + (5Z,8Z,11Z,13E)-(15S)-15-Hydroperoxyicosa-5,8,11,13-tetraenoic acid [external] + Phosphoric acid [internal]
   Genes: 1873 or 6148 or 4114 or 10376

199. TR2003555
   (5Z,8Z,11Z,13E)-(15S)-15-Hydroperoxyicosa-5,8,11,13-tetraenoic acid [internal] + H+ [external] <=> H+ [internal] + (5Z,8Z,11Z,13E)-(15S)-15-Hydroperoxyicosa-5,8,11,13-tetraenoic acid [external]
   Genes: 4232 or 988

200. TI3001293
   H2O [internal] + Adenosine 5'-triphosphate [internal] + Androstanolone [internal] => Androstanolone [external] + adenosine 5'-diphosphate [internal] + Phosphoric acid [internal]
   Genes: 331 or 7058 or 5207

201. TO3000837
   H2O [internal] + Adenosine 5'-triphosphate [internal] + (9Z,15Z)-(13S)-12,13-Epoxyoctadeca-9,11,15-trienoic acid [external] => (9Z,15Z)-(13S)-12,13-Epoxyoctadeca-9,11,15-trienoic acid [internal] + adenosine 5'-diphosphate [internal] + Phosphoric acid [internal]
   Genes: 1873 or 6148 or 4565 or 4114 or 10376

202. TR2002846
   (9Z,15Z)-(13S)-12,13-Epoxyoctadeca-9,11,15-trienoic acid [internal] + H+ [external] <=> H+ [internal] + (9Z,15Z)-(13S)-12,13-Epoxyoctadeca-9,11,15-trienoic acid [external]
   Genes: 4232 or 988

Subsystem: Transport